1160721.0 (lanl/friendlyNets): Cysteine and methionine metabolism
Organism: Ruminococcus bicirculans (ex Wegman et al. 2014)
14 reactions and 15 genes.
The model file names no subsystems; reactions are grouped by the subsystem or pathway that their identifiers have in BiGG, VMH, KEGG or MetaCyc, so a group may be only a fragment of its pathway.

1. acetyl-CoA:L-serine O-acetyltransferase (rxn00423_c0), EC 2.3.1.30
   Acetyl-CoA + L-Serine => CoA + O-Acetyl-L-serine  (cytosol)
   Genes: CCO05894.1

2. O3-acetyl-L-serine:hydrogen-sulfide 2-amino-2-carboxyethyltransferase (rxn00649_c0), EC 2.5.1.47, 2.5.1.65
   H2S + O-Acetyl-L-serine => Acetate + L-Cysteine  (cytosol)
   Genes: CCO04398.1

3. L-Cysteine:2-oxoglutarate aminotransferase (rxn00647_c0), EC 2.6.1.1, 2.6.1.3
   2-Oxoglutarate + L-Cysteine <=> Mercaptopyruvate + L-Glutamate  (cytosol)
   Genes: CCO06023.1 or CCO05869.1

4. O-Succinyl-L-homoserine succinate-lyase (adding cysteine) (rxn15395_c0), EC 2.5.1.48, 4.2.99.9
   L-Cysteine + O-Succinyl-L-homoserine <=> (2R)-2-azaniumyl-4-{[(2R)-2-azaniumyl-2-carboxylatoethyl]sulfanyl}butanoate + Succinate + H+  (cytosol)
   Genes: CCO05317.1 or CCO05509.1 or CCO04180.1

5. O-acetyl-L-homoserine acetate-lyase (L-homocysteine forming) (rxn06078_c0)
   O-Acetyl-L-homoserine + H2S2O3 + trdrd => Acetate + H+ + Sulfite + Homocysteine + trdox  (cytosol)
   Genes: CCO05317.1 or CCO05509.1 or CCO04180.1

6. 5-Methyltetrahydropteroyltri-L-glutamate:L-homocysteine S-methyltransferase (rxn03052_c0), EC 2.1.1.14
   Homocysteine + 5-Methyltetrahydropteroyltri-L-glutamate <=> L-Methionine + Tetrahydropteroyltri-L-glutamate  (cytosol)
   Genes: CCO04436.1

7. ATP:L-methionine S-adenosyltransferase (rxn00126_c0), EC 2.5.1.6
   H2O + ATP + L-Methionine => Phosphate + PPi + S-Adenosyl-L-methionine + H+  (cytosol)
   Genes: CCO05094.1

8. S-adenosyl-L-methionine carboxy-lyase [(5-deoxy-5-adenosyl)(3-aminopropyl)methylsulfonium-forming] (rxn00127_c0), EC 4.1.1.50
   S-Adenosyl-L-methionine + H+ => CO2 + S-Adenosylmethioninamine  (cytosol)
   Genes: CCO04883.1

9. S-Adenosylmethioninamine:putrescine 3-aminopropyltransferase (rxn01406_c0), EC 2.5.1.16
   S-Adenosylmethioninamine + Putrescine => 5-Methylthioadenosine + H+ + Spermidine  (cytosol)
   Genes: CCO04885.1

10. 5-Methyltetrahydrofolate:L-homocysteine S-methyltransferase (rxn00693_c0), EC 2.1.1.13
   Homocysteine + 5-Methyltetrahydrofolate <=> L-Methionine + Tetrahydrofolate  (cytosol)
   Genes: CCO05062.1 or CCO05063.1

11. S-Adenosyl-L-homocysteine hydrolase (rxn00141_c0), EC 3.3.1.1
   H2O + S-Adenosyl-homocysteine <=> Homocysteine + Adenosine  (cytosol)
   Genes: CCO05950.1

12. O-acetyl-L-homoserine:hydrogen sulfide S-(3-amino-3-carboxypropyl)transferase (rxn00952_c0), EC 2.5.1.49, 4.2.99.10
   H2S + O-Acetyl-L-homoserine => Acetate + Homocysteine  (cytosol)
   Genes: CCO05317.1 or CCO05509.1 or CCO04180.1

13. Succinyl-CoA:L-homoserine O-succinyltransferase (rxn01304_c0), EC 2.3.1.46
   Succinyl-CoA + L-Homoserine => CoA + O-Succinyl-L-homoserine  (cytosol)
   Genes: CCO04835.1

14. O4-succinyl-L-homoserine:hydrogen sulfide S-(3-amino-3-carboxypropyl)transferase (rxn05957_c0), EC 2.5.1.-, 2.5.1.48
   O-Succinyl-L-homoserine + H2S => Succinate + Homocysteine  (cytosol)
   Genes: CCO05317.1 or CCO05509.1 or CCO04180.1

Genes: CCO05894.1, CCO04398.1, CCO05317.1, CCO05509.1, CCO04180.1, CCO04436.1, CCO05094.1, CCO06023.1, CCO05869.1, CCO05062.1, CCO05063.1, CCO04885.1, CCO05950.1, CCO04835.1, CCO04883.1